AGORA2 Enterococcus faecium EnGen0318: Nucleotide sugar metabolism
Organism: Enterococcus faecium EnGen0318
4 reactions and 8 genes.

1. Glucose-1-Phosphate Thymidylyltransferase, EC 2.7.7.24
   dTTP + D-Glucose 1-phosphate + proton => dTDP-glucose(2-) + Diphosphate  (cytosol)
   Genes: rfbA or UKI_RS11625
   MetaNetX MNXR69063

2. DTDPglucose 4, 6-Dehydratase, EC 4.2.1.46
   dTDP-glucose(2-) => dTDP-4-dehydro-6-deoxy-alpha-D-glucose(2-) + Water  (cytosol)
   Genes: WP_002294532.1 or UKI_RS11635
   MetaNetX MNXR5009

3. ADP:D-ribose-5-phosphate adenylyltransferase
   ADP + proton + alpha-D-Ribose 5-phosphate <=> ADPribose + hydrogenphosphate  (cytosol)
   Genes: UKI_RS11710 or WP_002298530.1

4. ATP:D-ribose-5-phosphate 1-phosphotransferase
   ATP + alpha-D-Ribose 5-phosphate <=> ADP + proton + D-Ribose 1,5-bisphosphate  (cytosol)
   Genes: UKI_RS09125 or E6A31_RS10500

Genes: rfbA, UKI_RS11625, UKI_RS11710, WP_002298530.1, UKI_RS09125, E6A31_RS10500, WP_002294532.1, UKI_RS11635